De Novo Triacylglycerol Biosynthesis TG(20:0/i-14:0/i-16:0) (SMP0109383, PW110426)

Organism: Bos taurus
Category: Metabolite Pathway / Metabolic
Propagated by homology from SMP0034149

Summary
A triglyceride (TG, triacylglycerol, TAG, or triacylglyceride) is an ester derived from glycerol and three fatty acids. Triglycerides are the main constituents of body fat in humans and other animals, as well as vegetable fat. They are also present in the blood to enable the bidirectional transference of adipose fat and blood glucose from the liver, and are a major component of human skin oils (Wikipedia). De novo biosynthesis of triglycerides is also known as the phosphatidic acid pathway, and it is mainly associated with the liver and adipose tissue. All membrane-localized enzymes are coloured dark green in the image. First, dihydroxyacetone phosphate (or glycerone phosphate) from glycolysis is used by the cytosolic enzyme glycerol-3-phosphate dehydrogenase [NAD(+)] to synthesize sn-glycerol 3-phosphate. Second, the mitochondrial outer membrane enzyme glycerol-3-phosphate acyltransferase esterifies an acyl-group to the sn-1 position of sn-glycerol 3-phosphate to form 1-acyl-sn-glycerol 3-phosphate (lysophosphatidic acid or LPA). The next three steps are localized to the endoplasmic reticulum membrane. The enzyme 1-acyl-sn-glycerol-3-phosphate acyltransferase converts LPA into phosphatidic acid (1,2-diacyl-sn-glycerol 3-phosphate) by esterifying an acyl-group to the sn-2 position of the glycerol backbone. Next, magnesium-dependent phosphatidate phosphatase catalyzes the conversion of phosphatidic acid into diacylglycerol. Last, the enzyme diacylglycerol O-acyltransferase synthesizes triacylglycerol from diacylglycerol and a fatty acyl-CoA.

Reactions and transport
1. NADH + Dihydroxyacetone phosphate + Hydrogen Ion => NAD + Glycerol 3-phosphate; catalyst: Glycerol-3-phosphate dehydrogenase [NAD(+)], cytoplasmic (GPD1)
2. Eicosanoyl-CoA + Glycerol 3-phosphate => Coenzyme A + LPA(20:0/0:0); catalyst: Dihydroxyacetone phosphate acyltransferase (GNPAT)
3. Transport: LPA(20:0/0:0) [Mitochondrial Outer Membrane] => LPA(20:0/0:0) [Endoplasmic Reticulum Membrane]
4. LPA(20:0/0:0) + Isotetradecanoyl-CoA => Coenzyme A + PA(20:0/i-14:0); catalyst: 1-acyl-sn-glycerol-3-phosphate acyltransferase alpha (AGPAT1)
5. Water + PA(20:0/i-14:0) => DG(20:0/i-14:0/0:0) + Phosphate; catalyst: Lipin 1 (LPIN1)
6. DG(20:0/i-14:0/0:0) + Isohexadecanoyl-CoA => Coenzyme A + TG(20:0/i-14:0/i-16:0); catalyst: Diacylglycerol O-acyltransferase 1 (DGAT1)

Linked pathways
Glycolysis via Dihydroxyacetone phosphate

Proteins
Glycerol-3-phosphate dehydrogenase [NAD(+)], cytoplasmic (GPD1, Q5EA88); Dihydroxyacetone phosphate acyltransferase (GNPAT, A4IF87); Lipin 1 (LPIN1, E1BPE8); Diacylglycerol O-acyltransferase 1 (DGAT1, Q8MK44); 1-acyl-sn-glycerol-3-phosphate acyltransferase alpha (AGPAT1, Q95JH2)

Metabolites
Coenzyme A; DG(20:0/i-14:0/0:0); Dihydroxyacetone phosphate; Eicosanoyl-CoA; Glycerol 3-phosphate; Hydrogen Ion; Isohexadecanoyl-CoA; Isotetradecanoyl-CoA; LPA(20:0/0:0); NAD; NADH; PA(20:0/i-14:0); Phosphate; TG(20:0/i-14:0/i-16:0); Water

References
PMID 8944226, PMID 16305752, PMID 11860120, PMID 19393038, PMID 11827942, PMID 12077321